Starch and sucrose metabolism in an organism or community that the file does not name
Subsystem of tarmodelcandida only guolv (hongzhonglu/AlphaGEM), a genome-scale metabolic model of an organism or community that the file does not name. It holds 12 reactions and 16 genes.

reaction | equation | compartment | EC | gene rule | PMID
r_0005: 1,3-beta-glucan synthase | UDP-D-glucose [cytosol] -> (1->3)-beta-D-glucan [ce] + H+ [cytosol] + UDP [cytosol] | several | 2.4.1.34 | O42825 and A0A1D8PCT0 | 7649185
r_0006: 1,6-beta-glucan synthase | UDP-D-glucose [cytosol] -> (1->6)-beta-D-glucan [ce] + H+ [cytosol] + UDP [cytosol] | several | - | A0A1D8PKE1 | 8321211
r_0193: alpha,alpha-trehalase | H2O + trehalose -> 2 D-glucose | vacuole | 3.2.1.28 | Q5AAU5 or A0A1D8PRR3 | -
r_0195: alpha,alpha-trehalose-phosphate synthase (UDP-forming) | D-glucose 6-phosphate + UDP-D-glucose -> alpha,alpha-trehalose 6-phosphate + H+ + UDP | cytosol | 2.4.1.15, 3.1.3.12 | Q92410 and Q5AI14 and A0A1D8PIS4 | 21623372
r_1051: trehalose-phosphatase | alpha,alpha-trehalose 6-phosphate + H2O -> phosphate + trehalose | cytosol | 2.4.1.15, 3.1.3.12 | Q92410 and Q5AI14 and A0A1D8PIS4 | 21623372
r_0194: alpha,alpha-trehalase | H2O + trehalose -> 2 D-glucose | cytosol | 3.2.1.28 | A0A1D8PRR3 | 8764988
r_0370: exo-1,3-beta-glucan glucohydrase | (1->3)-beta-D-glucan + H2O -> D-glucose | extracellular space | 3.2.1.58, 3.2.1.6 | Q5AMT2 or Q5AIR7 or P29717 | 8458852
r_0464: glucan 1,4-alpha-glucosidase, vacuole | glycogen + H2O -> D-glucose | vacuole | 3.2.1.3 | Q5AJ73 | 11486014
r_0510: glycogen (starch) synthase | UDP-D-glucose -> glycogen + H+ + UDP | cytosol | 2.4.1.11, 2.4.1.186 | (Q5A850 and A0A1D8PKH2) or (A0A1D8PKH2 and Q5A850) | 8900126
r_0463: glucan 1,4-alpha-glucosidase | glycogen + H2O -> D-glucose | cytosol | 2.4.1.25, 3.2.1.33 | Q59MN2 | 11094287
r_0511: glycogen phosphorylase | glycogen + phosphate -> D-glucose 1-phosphate | cytosol | 2.4.1.1 | A0A1D8PQQ3 | -
r_4378: alpha-glucosidase | H2O + 6-O-alpha-D-glucopyranosyl-D-fructofuranose -> D-fructose + D-glucose | cytosol | 3.2.1.20 | - | -